Propanoate metabolism in Lactobacillus delbrueckii subsp. bulgaricus
Subsystem of Lactobacillus delbrueckii subsp. bulgaricus strain Vib44 (Tjmoutinho/Lactobacillus), a genome-scale metabolic model of Lactobacillus delbrueckii subsp. bulgaricus. It holds 6 reactions and 6 genes.
The model file names no subsystems; reactions are grouped by the subsystem or pathway that their identifiers have in BiGG, VMH, KEGG or MetaCyc, so a group may be only a fragment of its pathway.

1. (S)-2-Methyl-3-oxopropanoyl-CoA:pyruvate carboxyltransferase, EC 2.1.3.1
   Pyruvate + D-methylmalonyl-CoA <=> Oxaloacetate + Propionyl-CoA  (cytosol)
   Genes: 1585_._11_._peg_._1476

2. Malonyl-CoA:pyruvate carboxytransferase, EC 2.1.3.1
   Pyruvate + Malonyl-CoA <=> Acetyl-CoA + Oxaloacetate  (cytosol)
   Genes: 1585_._11_._peg_._1476

3. propanoyl-CoA:phosphate propanoyltransferase, EC 2.3.1.-, 2.3.1.222, 2.3.1.8
   Phosphate + Propionyl-CoA <=> CoA + Propionyl phosphate  (cytosol)
   Genes: 1585_._11_._peg_._605

4. ATP:propanoate phosphotransferase, EC 2.7.2.1, 2.7.2.15
   ATP + Propionate <=> ADP + Propionyl phosphate  (cytosol)
   Genes: 1585_._11_._peg_._650

5. 3-oxopropanoate:NADP+ oxidoreductase (CoA-malonylating), EC 1.2.1.-, 1.2.1.18, 1.2.1.75
   NADP + CoA + 3-Oxopropanoate <=> NADPH + H+ + Malonyl-CoA  (cytosol)
   Genes: 1585_._11_._peg_._986

6. 2-Hydroxybutyrate:NAD+ oxidoreductase, EC 1.1.1.27
   NAD + 2-Hydroxybutyrate <=> NADH + H+ + 2-Oxobutyrate  (cytosol)
   Genes: 1585_._11_._peg_._44 or 1585_._11_._peg_._74

Genes: 1585_._11_._peg_._1476, 1585_._11_._peg_._986, 1585_._11_._peg_._605, 1585_._11_._peg_._650, 1585_._11_._peg_._44, 1585_._11_._peg_._74